EMBL GEMs Lactobacillus paracasei subsp paracasei JCM 8130, a genome-scale metabolic model of Lactobacillus paracasei subsp paracasei JCM 8130: subsystems with one or two reactions
The model file names no subsystems; reactions are grouped by the subsystem or pathway that their identifiers have in BiGG, VMH, KEGG or MetaCyc, so a group may be only a fragment of its pathway.

Aromatic Compounds Degradation, B Ketoadipate pathway
- Succinyl-CoA + 3-Oxoadipate -> 3-Oxoadipyl-CoA + Succinate in the cytosol. 3-oxoadipate CoA-transferase (EC 2.8.3.6), no gene assigned.
- 3-Dehydroshikimate -> H2O + 3,4-Dihydroxybenzoate in the cytosol. Dehydroshikimate dehydratase (EC 4.2.1.118), no gene assigned.

Benzoate degradation
- CoA + 3-Oxoadipyl-CoA -> Acetyl-CoA + Succinyl-CoA in the cytosol. 3-oxoadipyl-CoA thiolase (EC 2.3.1.174), encoded by WP_003575992.1.

Urea cycle and metabolism of amino groups
- 4-Aminobutanal + H2O + NADP+ -> 4-Aminobutanoate + 2 H+ + NADPH in the cytosol. 4-Aminobutyraldehyde:NAD+ oxidoreductase (EC 1.2.1.3), no gene assigned.

Tyrosine metabolism
- H+ + 5-Carboxy-2-oxohept-3-enedioate -> CO2 + 2-Hydroxyhepta-2-4-dienedioate in the cytosol. 5 carboxy 2 oxohept 3 enedioate decarboxylation, no gene assigned.

Carbohydrate Metabolism
- (S)-2-Acetolactate + H+ -> CO2 + R Acetoin in the cytosol. Acetolactate decarboxylase (EC 4.1.1.5), encoded by WP_003566135.1.

Pyruvate Met
- Acetyl phosphate + H2O -> Acetate + H+ + Phosphate in the cytosol. Acylphosphatase (2) (EC 3.6.1.7), encoded by WP_003564577.1.

Nucleotides
- DAMP + DATP <-> 2 DADP in the cytosol. Adenylate kinase (d form), encoded by WP_003659641.1.

Purine metabolism (De novo)
- 5-amino-1-(5-phospho-D-ribosyl)imidazole + ATP + CO2 + H2O -> 5-amino-1-(5-phospho-D-ribosyl)imidazole-4-carboxylate + ADP + 2 H+ + Phosphate in the cytosol. Phosphoribosylaminoimidazole carboxylase  ATP dependent, encoded by WP_003565990.1 and WP_003594887.1.

Stickland Reaction
- 2-Oxoglutarate + D-Alanine <-> D-Glutamate + Pyruvate in the cytosol. D-alanine transaminase (EC 2.6.1.21), no gene assigned.

Glycerolipid metabolism
- D-Glyceraldehyde + H+ + NADPH -> Glycerol + NADP+ in the cytosol. Alcohol dehydrogenase  glycerol  NADP (EC 1.1.1.72), encoded by WP_003662399.1 or WP_016365437.1.
- ATP + Dihydroxyacetone -> ADP + Dihydroxyacetone phosphate + H+ in the cytosol. Dihydroxyacetone kinase (EC 2.7.1.29), encoded by WP_003563420.1.

Sulfur metabolism
- Adenosine 5'-phosphosulfate + Reduced thioredoxin -> AMP + 2 H+ + Sulfite + Oxidized thioredoxin in the cytosol. Adenosine 5'-phosphosulfate reductase; (EC 1.8.4.10), no gene assigned.
- 3 H2O + 3 NADP+ + Methanethiol <-> 4 H+ + Methanesulfonate + 3 NADPH in the cytosol. Metanesulfonate reductase  NADPH2 (EC 1.8.2.2), no gene assigned.

Aromatic Compound degradation
- ATP + CoA + 4 H+ + Benzoate -> AMP + Diphosphate + Benzoyl-CoA in the cytosol. Benzoate CoA ligase (EC 6.2.1.25), no gene assigned.
- CoA + 4 H+ + O-Succinylbenzoyl-CoA <-> Succinyl-CoA + Benzoyl-CoA in the cytosol. Benzoylsuccinyl-CoA thiolase, no gene assigned.

Cellulose Metabolism
- 2 H2O + Cellulose (n=6 repeating units) -> 3 Cellobiose in the cytosol. Celluase, no gene assigned.

Alternate Carbon and Nitrogen source, Amines and Polyamines Metabolism
- H2O + Choline sulfate -> Choline + H+ + Sulfate in the cytosol. CHOLINE-SULFATASE-RXN (EC 3.1.6.6), no gene assigned.

Secondary transporters
- H+ [extracellular space] + Chorismate [extracellular space] <-> Chorismate [cytosol] + H+ [cytosol]. Chorismate transport inout via proton symport, no gene assigned.
- 2-Dehydro-3-deoxy-D-gluconate [extracellular space] + H+ [extracellular space] <-> 2-Dehydro-3-deoxy-D-gluconate [cytosol] + H+ [cytosol]. 2-dehydro-3-deoxy-D-gluconate transport via proton symport, reversible, no gene assigned.

Tetrahydrobiopterin
- H+ + NADH + 6,7-Dihydrobiopterin -> NAD+ + Tetrahydrobiopterin in the cytosol. 6,7-dihydropteridine reductase (EC 1.5.1.34), encoded by WP_032781233.1.

Polyprenyl Metabolism
- Farnesyl diphosphate + 7 Isopentenyl diphosphate -> 7 Diphosphate + All trans Decaprenyl diphosphate in the cytosol. Decaprenyl synthase (EC 2.5.1.91), no gene assigned.
- Isopentenyl diphosphate + All trans Decaprenyl diphosphate -> Diphosphate + Undecaprenyl diphosphate in the cytosol. Undecaprenyl-diphosphate synthase, encoded by WP_016366683.1.

Fatty acid activation
- ATP + CoA + Octadecenoate (n-C18:1) -> AMP + Octadecenoyl-CoA (n-C18:1CoA) + Diphosphate in the cytosol. Fatty acid  CoA ligase  octadecenoate, encoded by WP_003661694.1.

Fatty Acid Metabolism
- ATP + 8 CoA + 7 FAD + 7 H2O + Hexadecanoate (n-C16:0) + 7 NAD+ -> 8 Acetyl-CoA + AMP + 7 FADH2 + 7 H+ + 7 NADH + Diphosphate in the cytosol. Fatty acid oxidation (n-C16:0), no gene assigned.
- 3 H+ + Malonyl-CoA + 2 NADPH + Octadecanoate (n-C18:0) -> CO2 + CoA + H2O + 2 NADP+ + Arachidic acid in the cytosol. FAS200, no gene assigned.

Fatty acid synthesis
- 3 H+ + Malonyl-[acyl-carrier protein] + 2 NADPH + Octadecanoyl-ACP (n-C18:0ACP) -> Acyl carrier protein + CO2 + H2O + 2 NADP+ + Eicosanoyl-ACP (n-C20:0) in the cytosol. Fatty acid biosynthesis (n-C20:0), no gene assigned.

Fructose and mannose metabolism
- D-Fructose 1-phosphate <-> Dihydroxyacetone phosphate + D-Glyceraldehyde in the cytosol. D Fructose 1 phosphate D glyceraldehyde 3 phosphate lyase (EC 4.1.2.13), encoded by WP_003563251.1 or WP_003563442.1.

Phosphate and sulfur
- Methanesulfonate + O2 + Flavin mononucleotide reduced -> Formaldehyde + FMN + H+ + H2O + Sulfite in the cytosol. FmnRD dependent monooxygenase  methanesulfonate, no gene assigned.
- 4 H+ + 3 NADPH + Sulfite -> 3 H2O + Hydrogen sulfide + 3 NADP+ in the cytosol. Sulfite reductase  NADPH2 (EC 1.8.1.2), encoded by WP_003577391.1.

Energy Metabolism
- 2 Fe3+ [extracellular space] + Ubiquinol [cytosol] -> 2 Fe2+ [extracellular space] + 2 H+ [extracellular space] + Ubiquinone [cytosol]. Quinon:iron(III) oxidoreductase, no gene assigned.

Glycine, serine and threonine metabolism
- Glycine + H+ + Lipoylprotein -> CO2 + S Aminomethyldihydrolipoylprotein in the cytosol. Glycine-cleavage complex (EC 1.4.4.2), no gene assigned.

One carbon pool by folate
- 5,6,7,8-Tetrahydrofolate + S Aminomethyldihydrolipoylprotein -> 5,10-Methylenetetrahydrofolate + Ammonium + Dihydrolipolprotein in the cytosol. Glycine cleavage complex (EC 2.1.2.10), no gene assigned.

Glucan Metabolism
- 3 H2O + Beta-1,3/1,4-glucan (Barley, n=4, Glc beta1->3,4 Glc) -> 4 D-Glucose in the cytosol. Glucan hydrolysis by beta-1,4- and beta-1,3 glucosidase, encoded by WP_003662860.1.
- 5 H2O + Beta-1,3/1,4-glucan (Barley, n=6, Glc beta1->3,4 Glc) -> 6 D-Glucose in the cytosol. Glucan hydrolysis by beta-1,4- and beta-1,3 glucosidase, encoded by WP_003662860.1.

Glyoxylate Metabolism
- ATP + (R)-Glycerate -> 3-Phospho-D-glycerate + ADP + H+ in the cytosol. Glycerate kinase (EC 2.7.1.31), no gene assigned.
- Glyoxylate + H+ + NADH -> Glycolate + NAD+ in the cytosol. Glycolate dehydrogenase (NAD) (EC 1.1.1.79), no gene assigned.

Glyoxylate and dicarboxylate metabolism
- Glycolate + O2 -> Glyoxylate + Hydrogen peroxide in the cytosol. Glycolate oxidase (EC 1.1.3.15), encoded by WP_003661818.1.
- Glyoxylate + L-Serine <-> Glycine + Hydroxypyruvate in the cytosol. Serine-glyoxilate aminotransferase (EC 2.6.1.45), no gene assigned.

Calvin cycle/Pentose phosphate pathway
- (R)-S-Lactoylglutathione <-> Reduced glutathione + Methylglyoxal in the cytosol. Glyoxalase I; Ni-dependent (EC 4.4.1.5), encoded by WP_003575408.1.

Glutathione metabolism
- 2 Reduced glutathione + Hydrogen peroxide -> Oxidized glutathione + 2 H2O in the cytosol. Glutathione peridoxase (EC 1.11.1.9), encoded by WP_003564137.1.

Putative Transporters
- 3-hydroxycinnamic acid [extracellular space] + H+ [extracellular space] <-> 3-hydroxycinnamic acid [cytosol] + H+ [cytosol]. 3-hydroxycinnamic acid transport via proton symport, reversible, encoded by WP_003661841.1.
- 3-(3-hydroxy-phenyl)propionate [extracellular space] + H+ [extracellular space] <-> 3-(3-hydroxy-phenyl)propionate [cytosol] + H+ [cytosol]. 3-(3-hydroxyphenyl)propionate transport via proton symport, reversible, encoded by WP_003661841.1.

Glycine, serine, alanine, and threonine metabolism
- L-Homoserine + NAD+ <-> L-Aspartate 4-semialdehyde + H+ + NADH in the cytosol. HSDx (EC 1.1.1.3), encoded by WP_003661967.1.

ICIT transport
- H+ [extracellular space] + Isocitrate [extracellular space] <-> H+ [cytosol] + Isocitrate [cytosol]. Isocitrate transport inout via proton symport, no gene assigned.

Central Metabolism
- Myo-Inositol + NAD+ -> H+ + NADH + 2-Inosose in the cytosol. Inositol 2-dehydrogenase (EC 1.1.1.18), encoded by WP_003661200.1 or WP_003661234.1.
- ATP + Phosphate + Pyruvate -> AMP + H+ + Phosphoenolpyruvate + Diphosphate in the cytosol. Pyruvate,phosphate dikinase. (EC 2.7.9.1), encoded by WP_032781094.1.

Laminarine Metabolism
- H2O + Laminaribiose -> 2 D-Glucose in the cytosol. Laminaribiase, encoded by WP_003662860.1.

Inositol phosphate metabolism
- D-Glucose 6-phosphate -> 1D-myo-Inositol 1-phosphate in the cytosol. Myo Inositol 1 phosphate synthase (EC 5.5.1.4), no gene assigned.

Nicotinate and nicotinamide metabolism
- H+ + Nicotinate + 5-Phospho-alpha-D-ribose 1-diphosphate -> Nicotinate D-ribonucleotide + Diphosphate in the cytosol. NAPRTase (EC 2.4.2.11), encoded by WP_003566087.1 or WP_003662466.1.

Biomass and maintenance functions
- ATP + H2O -> ADP + H+ + Phosphate in the cytosol. Nucleoside-triphosphatase (ATP) (EC 3.6.4.9), encoded by WP_003594633.1 or WP_003660704.1 or WP_003662715.1.
- ATP + H2O -> ADP + H+ + Phosphate in the cytosol. ATP maintenance requirement (EC 3.6.1.15, 3.6.1.3, 3.6.1.5), spontaneous (no gene).

Nitrogen metabolism
- 3 Menaquinol 8 [cytosol] + 2 H+ [periplasm] + Nitrite [periplasm] -> 3 Menaquinone 8 [cytosol] + 2 H2O [periplasm] + Ammonium [periplasm]. Nitrite Reductase (Menaquinole-8, periplasm), no gene assigned.

TCA cycle
- ATP + Bicarbonate + Pyruvate -> ADP + H+ + Oxaloacetate + Phosphate in the cytosol. Pyruvate carboxylase (EC 6.4.1.1), encoded by WP_003660997.1.
- NAD+ + Dihydrolipoamide -> H+ + NADH + Lipoamide in the cytosol. Pyruvate dehydrogenase (dihydrolipoamide dehydrogenase) reversible (EC 1.8.1.4), encoded by WP_003565229.1.

Gluconeogenesis
- H+ + Pyruvate + Lipoamide -> CO2 + S-Acetyldihydrolipoamide in the cytosol. Pyruvate dehydrogenase (lipoamide) (EC 1.2.4.1), no gene assigned.
- CoA + S-Acetyldihydrolipoamide <-> Acetyl-CoA + Dihydrolipoamide in the cytosol. Pyruvate dehydrogenase (dihydrolipoamide) reversible (EC 2.3.1.12), no gene assigned.

Homogentisate Pathway
- O2 + L-Phenylalanine + Tetrahydrobiopterin -> H2O + L-Tyrosine + 6,7-Dihydrobiopterin in the cytosol. L-Phenylalanine,tetrahydrobiopterin:oxygen oxidoreductase (4-hydroxylating) Phenylalanine, tyrosine and tryptophan biosynthesis EC:1.14.16.1, no gene assigned.

Propanoate metabolism
- ATP + Bicarbonate + Propanoyl-CoA -> ADP + H+ + (S)-Methylmalonyl-CoA + Phosphate in the cytosol. Propionyl-CoA carboxylase (EC 6.4.1.3), no gene assigned.

Respiration
- ATP + Diphosphate -> ADP + Inorganic triphosphate in the cytosol. Polyphosphate kinase, encoded by WP_003585697.1 or WP_003658440.1.
- ATP + Phosphate -> ADP + Diphosphate in the cytosol. Polyphosphate kinase, encoded by WP_003658440.1.

Raffinose Metabolism
- H2O + Raffinose -> D-Fructose + Melibiose in the cytosol. Raffinose hydrolyzing enzyme (EC 3.2.1.26), encoded by WP_003662018.1.

Pentose and glucuronate interconversions
- H+ [extracellular space] + Ribitol [extracellular space] -> H+ [cytosol] + Ribitol [cytosol]. Ribitol transport in via proton symporter, no gene assigned.
- NAD+ + Ribitol <-> H+ + NADH + D-Ribulose in the cytosol. Ribitol dehydrogenase (EC 1.1.1.56), encoded by WP_016365947.1.

Lipopolysaccharide biosynthesis
- DTDP-L-rhamnose + NADP+ <-> DTDP-4-dehydro-6-deoxy-L-mannose + H+ + NADPH in the cytosol. DTDP-4-dehydrorhamnose reductase (EC 1.1.1.133), encoded by WP_003663109.1.

Thiamine metabolism
- H2O + Thiamin -> 4-Amino-5-hydroxymethyl-2-methylpyrimidine + 4-Methyl-5-(2-hydroxyethyl)-thiazole + H+ in the cytosol. Thiaminase (EC 3.5.99.2), encoded by WP_003592935.1.

Tryptophan metabolism
- 2-Oxoglutarate + L-Tryptophan <-> L-Glutamate + Indolepyruvate in the cytosol. Tryptophan transaminase (EC 2.6.1.27), encoded by WP_003564732.1 or WP_016383391.1.

Aminosugar metabolism
- H2O + UDP-N-acetyl-D-glucosamine -> N-Acetyl-D-mannosamine + H+ + UDP in the cytosol. UDP-N-acetyl-D-glucosamine 2-epimerase (Hydrolysis) (EC 5.1.3.7), encoded by WP_003599322.1.

UREA CYCLE
- 2 H+ + H2O + Urea -> CO2 + 2 Ammonium in the cytosol. Urease (EC 3.5.1.5), no gene assigned.